Porphyrin and chlorophyll metabolism in Liquorilactobacillus cacaonum DSM 21116
Subsystem of Lactobacillus cacaonum DSM 21116 (Tjmoutinho/Lactobacillus), a genome-scale metabolic model of Liquorilactobacillus cacaonum DSM 21116. It holds 23 reactions and 2 genes.
The model file names no subsystems; reactions are grouped by the subsystem or pathway that their identifiers have in BiGG, VMH, KEGG or MetaCyc, so a group may be only a fragment of its pathway.

reaction | equation | compartment | EC | gene rule | PMID
L-Glutamate:tRNA(Glu) ligase (AMP-forming) | ATP + L-Glutamate + tRNA-Glu => PPi + AMP + H+ + L-Glutamyl-tRNA-Glu | cytosol | 6.1.1.17, 6.1.1.24 | 1423729_._3_._peg_._1398 | -
protoheme ferro-lyase (protoporphyrin-forming) | Protoporphyrin + Fe2+ <=> Heme + 2 H+ | cytosol | 4.99.1.1 | 1423729_._3_._peg_._296 | -
sirohydrochlorin cobalt-lyase | 2 H+ + Cobalt-precorrin 2 => Co2+ + Sirohydrochlorin | cytosol | 4.99.1.3 | - | -
S-Adenosyl-L-methionine:uroporphyrin-III C-methyltransferase | Sirohydrochlorin + Fe2+ => 2 H+ + Siroheme | cytosol | 4.99.1.4 | - | -
Protoporphyrinogen-IX:oxygen oxidoreductase | 6 H2O + 2 Protoporphyrin => 3 O2 + 2 ProtoporphyrinogenIX | cytosol | 1.3.3.4 | - | -
Coproporphyrinogen:oxygen oxidoreductase(decarboxylating) | 2 H2O + 2 CO2 + ProtoporphyrinogenIX => O2 + 2 H+ + CoproporphyrinogenIII | cytosol | 1.3.3.3 | - | -
Uroporphyrinogen-III carboxy-lyase | 4 CO2 + CoproporphyrinogenIII => 4 H+ + UroporphyrinogenIII | cytosol | 4.1.1.37 | - | -
S-Adenosyl-L-methionine:uroporphyrin-III C-methyltransferase | 2 S-Adenosyl-L-methionine + UroporphyrinogenIII => 2 S-Adenosyl-homocysteine + H+ + Precorrin 2 | cytosol | 2.1.1.107 | - | -
cobalt-precorrin-4 methyltransferase | S-Adenosyl-homocysteine + H+ + Cobalt-precorrin 5 => S-Adenosyl-L-methionine + Cobalt-precorrin 4 | cytosol | 2.1.1.133 | - | -
precorrin-3B C17-methyltransferase | S-Adenosyl-homocysteine + Cobalt-precorrin 4 => S-Adenosyl-L-methionine + Cobalt-precorrin 3 | cytosol | 2.1.1.131 | - | -
S-Adenosyl-L-methionine:uroporphyrin-III C-methyltransferase | NAD + Precorrin 2 => NADH + 2 H+ + Sirohydrochlorin | cytosol | 1.3.1.76 | - | -
ATP:cobinamide Cobeta-adenosyltransferase | ATP + H+ + Cobinamide => Triphosphate + Adenosyl cobinamide | cytosol | 2.5.1.17 | - | -
ATP:cob(I)yrinic acid-a,c-diamide Cobeta-adenosyltransferase | Triphosphate + Adenosyl cobyrinate diamide => ATP + H+ + Cob(I)yrinate diamide | cytosol | 2.5.1.17 | - | -
Adenosyl cobinamide kinase | ATP + Adenosyl cobinamide => ADP + H+ + Adenosyl cobinamide phosphate | cytosol | 2.7.1.156 | - | -
Adenosyl cobinamide phosphate guanyltransferase | GTP + Adenosyl cobinamide phosphate => PPi + H+ + Adenosylcobinamide-GDP | cytosol | 2.7.7.62 | - | -
Adenosylcobalamin 5'-phosphate synthase | alpha-Ribazole + Adenosylcobinamide-GDP => H+ + GMP + Calomide | cytosol | 2.7.8.26 | - | -
adenosylcobinamide amidohydrolase | H2O + Adenosyl cobinamide => 1-Aminopropan-2-ol + Adenosylcobyric acid | cytosol | 3.5.1.90 | - | -
adenosylcobyric acid synthase (glutamine-hydrolysing) | 4 ADP + 4 Phosphate + 4 L-Glutamate + 4 H+ + Adenosylcobyric acid => 4 H2O + 4 ATP + 4 L-Glutamine + Adenosyl cobyrinate diamide | cytosol | 6.3.5.10 | - | -
precorrin-6A reductase | NADP + Cobalt-precorrin 6B => NADPH + H+ + Cobalt-precorrin 6 | cytosol | 1.3.1.54 | - | -
cobyrinate:L-glutamine amido-ligase (ADP-forming) | 2 ADP + 2 Phosphate + 2 L-Glutamate + 2 H+ + Cob(II)yrinate diamide => 2 H2O + 2 ATP + 2 L-Glutamine + Cobyrinate | cytosol | 6.3.5.11 | - | -
precorrin-8X methylmutase | Cobyrinate => 2 H+ + Cobalt-precorrin 8 | cytosol | 5.4.1.2, 5.4.99.60 | - | -
Nicotinate-nucleotide:dimethylbenzimidazole phospho-D-ribosyltransferase | Nicotinate ribonucleotide + Dimethylbenzimidazole => H+ + Niacin + alpha-Ribazole 5'-phosphate | cytosol | 2.4.2.21 | - | -
alpha-ribazole 5-phosphate phosphatase | H2O + alpha-Ribazole 5'-phosphate => Phosphate + alpha-Ribazole | cytosol | 3.1.3.73 | - | -